# Biosynthesis of cofactors - Pseudoalteromonas distincta (part 1 of 2)
KEGG pathway pdv01240
Organism: Pseudoalteromonas distincta (Prokaryotes > Bacteria > other Gammaproteobacteria > Pseudoalteromonas)
Derived from the reference map by orthology, which does not show that the pathway is active here.
Class: Pathway map

[Heme biosynthesis, plants and bacteria, glutamate => heme (module M00121, complete in this genome)]
(1) L-Glutamate => L-Glutamyl-tRNA(Glu). tRNA(Glu) + L-Glutamate + ATP <=> L-Glutamyl-tRNA(Glu) + Diphosphate + AMP (R05578, EC 6.1.1.17). Catalysed by glutamyl-tRNA synthetase: FFU37_02395.
(2) L-Glutamyl-tRNA(Glu) => (S)-4-Amino-5-oxopentanoate. L-Glutamyl-tRNA(Glu) + NADPH + H+ <=> (S)-4-Amino-5-oxopentanoate + tRNA(Glu) + NADP+ (R04109, EC 1.2.1.70). Catalysed by glutamyl-tRNA reductase: hemA (FFU37_09770).
(3) (S)-4-Amino-5-oxopentanoate => 5-Aminolevulinate. 5-Aminolevulinate <=> (S)-4-Amino-5-oxopentanoate (R02272, EC 5.4.3.8). Catalysed by glutamate-1-semialdehyde 2,1-aminomutase: hemL (FFU37_11275).
(4) 5-Aminolevulinate => Porphobilinogen. 2 5-Aminolevulinate <=> Porphobilinogen + 2 H2O (R00036, EC 4.2.1.24). Catalysed by porphobilinogen synthase: hemB (FFU37_15935).
(5) Porphobilinogen => Hydroxymethylbilane. 4 Porphobilinogen + H2O <=> Hydroxymethylbilane + 4 Ammonia (R00084, EC 2.5.1.61). Catalysed by hydroxymethylbilane synthase: hemC (FFU37_14865).
(6) Hydroxymethylbilane => Uroporphyrinogen III. Hydroxymethylbilane <=> Uroporphyrinogen III + H2O (R03165, EC 4.2.1.75). Catalysed by uroporphyrinogen III methyltransferase / synthase: FFU37_14860.
(7) Uroporphyrinogen III => Coproporphyrinogen III. Uroporphyrinogen III <=> Coproporphyrinogen III + 4 CO2 (R03197, EC 4.1.1.37). Catalysed by uroporphyrinogen decarboxylase: hemE (FFU37_16165).
(8) Coproporphyrinogen III => Protoporphyrinogen IX. Coproporphyrinogen III + Oxygen <=> Protoporphyrinogen IX + 2 CO2 + 2 H2O (R03220, EC 1.3.3.3). Catalysed by coproporphyrinogen III oxidase: hemF (FFU37_15585). Alternatively: Coproporphyrinogen III + 2 S-Adenosyl-L-methionine <=> Protoporphyrinogen IX + 2 CO2 + 2 L-Methionine + 2 5'-Deoxyadenosine (R06895, EC 1.3.98.3). Catalysed by oxygen-independent coproporphyrinogen III oxidase: hemN (FFU37_00395).
(9) Protoporphyrinogen IX => Protoporphyrin. Protoporphyrinogen IX + 3 Acceptor <=> Protoporphyrin + 3 Reduced acceptor (R12605, EC 1.3.99.-). Catalysed by protoporphyrinogen IX oxidase: FFU37_11265.
(10) Protoporphyrin => Heme. Protoporphyrin + Fe2+ <=> Heme + 2 H+ (R00310, EC 4.98.1.1). Catalysed by protoporphyrin/coproporphyrin ferrochelatase: FFU37_17835.

[Riboflavin biosynthesis, plants and bacteria, GTP => riboflavin/FMN/FAD (module M00125, complete in this genome)]
(1) GTP => 2,5-Diamino-6-(5-phospho-D-ribosylamino)pyrimidin-4(3H)-one. GTP + 4 H2O <=> Formate + 2,5-Diamino-6-(5-phospho-D-ribosylamino)pyrimidin-4(3H)-one + 2 Orthophosphate (R00425, EC 3.5.4.25). Catalysed by GTP cyclohydrolase II: FFU37_12590; 3,4-dihydroxy 2-butanone 4-phosphate synthase / GTP cyclohydrolase II: FFU37_11895.
(2) 2,5-Diamino-6-(5-phospho-D-ribosylamino)pyrimidin-4(3H)-one => 5-Amino-6-(5'-phosphoribosylamino)uracil. 2,5-Diamino-6-(5-phospho-D-ribosylamino)pyrimidin-4(3H)-one + H2O <=> 5-Amino-6-(5'-phosphoribosylamino)uracil + Ammonia (R03459, EC 3.5.4.26). Catalysed by diaminohydroxyphosphoribosylaminopyrimidine deaminase / 5-amino-6-(5-phosphoribosylamino)uracil reductase: ribD (FFU37_11905).
(3) 5-Amino-6-(5'-phosphoribosylamino)uracil => 5-Amino-6-(5'-phospho-D-ribitylamino)uracil. 5-Amino-6-(5'-phospho-D-ribitylamino)uracil + NADP+ <=> 5-Amino-6-(5'-phosphoribosylamino)uracil + NADPH + H+ (R03458, EC 1.1.1.193). Catalysed by diaminohydroxyphosphoribosylaminopyrimidine deaminase / 5-amino-6-(5-phosphoribosylamino)uracil reductase: ribD.
(4) 5-Amino-6-(5'-phospho-D-ribitylamino)uracil => 5-Amino-6-(1-D-ribitylamino)uracil. 5-Amino-6-(5'-phospho-D-ribitylamino)uracil + H2O <=> 5-Amino-6-(1-D-ribitylamino)uracil + Orthophosphate (R07280, EC 3.1.3.104). Catalysed by FMN hydrolase / 5-amino-6-(5-phospho-D-ribitylamino)uracil phosphatase: FFU37_14910.
(5) New starting compound: D-Ribulose 5-phosphate => L-3,4-Dihydroxybutan-2-one 4-phosphate. D-Ribulose 5-phosphate <=> L-3,4-Dihydroxybutan-2-one 4-phosphate + Formate (R07281, EC 4.1.99.12). Catalysed by 3,4-dihydroxy 2-butanone 4-phosphate synthase: ribB (FFU37_08750); 3,4-dihydroxy 2-butanone 4-phosphate synthase / GTP cyclohydrolase II: FFU37_11895.
(6) 5-Amino-6-(1-D-ribitylamino)uracil + L-3,4-Dihydroxybutan-2-one 4-phosphate => 6,7-Dimethyl-8-(D-ribityl)lumazine. 5-Amino-6-(1-D-ribitylamino)uracil + L-3,4-Dihydroxybutan-2-one 4-phosphate <=> 6,7-Dimethyl-8-(D-ribityl)lumazine + 2 H2O + Orthophosphate (R04457, EC 2.5.1.78). Catalysed by 6,7-dimethyl-8-ribityllumazine synthase: ribE (FFU37_11890).
(7) 6,7-Dimethyl-8-(D-ribityl)lumazine => Riboflavin. 2 6,7-Dimethyl-8-(D-ribityl)lumazine <=> Riboflavin + 5-Amino-6-(1-D-ribitylamino)uracil (R00066, EC 2.5.1.9). Catalysed by riboflavin synthase: FFU37_07740, FFU37_11900.
(8) Riboflavin => FMN. ATP + Riboflavin <=> ADP + FMN (R00549, EC 2.7.1.26). Catalysed by riboflavin kinase / FMN adenylyltransferase: ribF (FFU37_10640).
(9) FMN => FAD. ATP + FMN <=> Diphosphate + FAD (R00161, EC 2.7.7.2). Catalysed by riboflavin kinase / FMN adenylyltransferase: ribF.

[Ubiquinone biosynthesis, prokaryotes, chorismate (+ polyprenyl-PP) => ubiquinol (module M00117, complete in this genome)]
(1) Chorismate <=> 4-Hydroxybenzoate. 4-Hydroxybenzoate + Pyruvate <=> Chorismate (R01302, EC 4.1.3.40). Catalysed by chorismate lyase: FFU37_11685.
(2) 4-Hydroxybenzoate + all-trans-Polyprenyl diphosphate => 4-Hydroxy-3-polyprenylbenzoate. all-trans-Polyprenyl diphosphate + 4-Hydroxybenzoate <=> 4-Hydroxy-3-polyprenylbenzoate + Diphosphate (R05000, EC 2.5.1.39). Catalysed by 4-hydroxybenzoate polyprenyltransferase: FFU37_11680.
(3) 4-Hydroxy-3-polyprenylbenzoate => 2-Polyprenylphenol. 2-Polyprenylphenol + CO2 <=> 4-Hydroxy-3-polyprenylbenzoate (R04985, EC 4.1.1.98). Catalysed by 4-hydroxy-3-polyprenylbenzoate decarboxylase: ubiD (FFU37_14825); flavin prenyltransferase: FFU37_11615.
(4) 2-Polyprenylphenol => 2-Polyprenyl-6-hydroxyphenol. 2-Polyprenylphenol + NADPH + H+ + Oxygen <=> 2-Polyprenyl-6-hydroxyphenol + NADP+ + H2O (R08768, EC 1.14.13.240). Catalysed by 2-polyprenylphenol 6-hydroxylase: FFU37_12385.
(5) 2-Polyprenyl-6-hydroxyphenol => 2-Polyprenyl-6-methoxyphenol. 2-Polyprenyl-6-hydroxyphenol + S-Adenosyl-L-methionine <=> 2-Polyprenyl-6-methoxyphenol + S-Adenosyl-L-homocysteine (R08769, EC 2.1.1.222). Catalysed by 2-polyprenyl-6-hydroxyphenyl methylase / 3-demethylubiquinone-9 3-methyltransferase: ubiG (FFU37_06295).
(6) 2-Polyprenyl-6-methoxyphenol => 2-Methoxy-6-all-trans-polyprenyl-1,4-benzoquinol. 2-Polyprenyl-6-methoxyphenol + Oxygen <=> 2-Methoxy-6-all-trans-polyprenyl-1,4-benzoquinol + H2O (R12658, EC 1.14.13.-). Catalysed by 2-octaprenyl-6-methoxyphenol hydroxylase: ubiH (FFU37_12390).
(7) 2-Methoxy-6-all-trans-polyprenyl-1,4-benzoquinol => 5-Methoxy-2-methyl-3-(all-trans-polyprenyl)benzene-1,4-diol. S-Adenosyl-L-methionine + 2-Methoxy-6-all-trans-polyprenyl-1,4-benzoquinol <=> S-Adenosyl-L-homocysteine + 5-Methoxy-2-methyl-3-(all-trans-polyprenyl)benzene-1,4-diol (R09737, EC 2.1.1.201). Catalysed by demethylmenaquinone methyltransferase / 2-methoxy-6-polyprenyl-1,4-benzoquinol methylase: ubiE (FFU37_15980).
(8) 5-Methoxy-2-methyl-3-(all-trans-polyprenyl)benzene-1,4-diol => 3-Demethylubiquinol. 5-Methoxy-2-methyl-3-(all-trans-polyprenyl)benzene-1,4-diol + Reduced acceptor + Oxygen <=> 3-Demethylubiquinol + Acceptor + H2O (R12067, EC 1.14.99.60). Catalysed by 3-demethoxyubiquinol 3-hydroxylase: FFU37_09860.
(9) 3-Demethylubiquinol => Ubiquinol. S-Adenosyl-L-methionine + 3-Demethylubiquinol <=> S-Adenosyl-L-homocysteine + Ubiquinol (R12657, EC 2.1.1.64). Catalysed by 2-polyprenyl-6-hydroxyphenyl methylase / 3-demethylubiquinone-9 3-methyltransferase: ubiG.

[Siroheme biosynthesis, glutamyl-tRNA => siroheme (module M00846, complete in this genome)]
(1) L-Glutamyl-tRNA(Glu) => (S)-4-Amino-5-oxopentanoate. Reaction R04109 (hemA), as in step 2 of module M00121.
(2) (S)-4-Amino-5-oxopentanoate => 5-Aminolevulinate. Reaction R02272 (hemL), as in step 3 of module M00121.
(3) 5-Aminolevulinate => Porphobilinogen. Reaction R00036 (hemB), as in step 4 of module M00121.
(4) Porphobilinogen => Hydroxymethylbilane. Reaction R00084 (hemC), as in step 5 of module M00121.
(5) Hydroxymethylbilane => Uroporphyrinogen III. Reaction R03165 (FFU37_14860), as in step 6 of module M00121.
(6) Uroporphyrinogen III => Precorrin 2. 2 S-Adenosyl-L-methionine + Uroporphyrinogen III <=> 2 S-Adenosyl-L-homocysteine + Precorrin 2 (R03194, EC 2.1.1.107). Catalysed by uroporphyrin-III C-methyltransferase / precorrin-2 dehydrogenase / sirohydrochlorin ferrochelatase: cobA (FFU37_16735); uroporphyrin-III C-methyltransferase: cobA (FFU37_08020); uroporphyrinogen III methyltransferase / synthase: FFU37_14860.
(7) Precorrin 2 => Sirohydrochlorin. Precorrin 2 + NAD+ <=> Sirohydrochlorin + NADH + H+ (R03947, EC 1.3.1.76). Catalysed by uroporphyrin-III C-methyltransferase / precorrin-2 dehydrogenase / sirohydrochlorin ferrochelatase: cobA.
(8) Sirohydrochlorin => Siroheme. Siroheme + 2 H+ <=> Fe2+ + Sirohydrochlorin (R02864, EC 4.99.1.4). Catalysed by uroporphyrin-III C-methyltransferase / precorrin-2 dehydrogenase / sirohydrochlorin ferrochelatase: cobA.

[Tetrahydrofolate biosynthesis, GTP => THF (module M00126, complete in this genome)]
(1) GTP => Formamidopyrimidine nucleoside triphosphate. GTP + H2O <=> Formamidopyrimidine nucleoside triphosphate (R00428, EC 3.5.4.16). Catalysed by GTP cyclohydrolase IA: folE (FFU37_15005); GTP cyclohydrolase IB: FFU37_12500.
(2) Formamidopyrimidine nucleoside triphosphate => 2,5-Diaminopyrimidine nucleoside triphosphate. Formamidopyrimidine nucleoside triphosphate + H2O <=> 2,5-Diaminopyrimidine nucleoside triphosphate + Formate (R05046, EC 3.5.4.16). Catalysed by GTP cyclohydrolase IA: folE; GTP cyclohydrolase IB: FFU37_12500.
(3) 2,5-Diaminopyrimidine nucleoside triphosphate <=> 2,5-Diamino-6-(5'-triphosphoryl-3',4'-trihydroxy-2'-oxopentyl)-amino-4-oxopyrimidine (R05048, EC 3.5.4.16). Catalysed by GTP cyclohydrolase IA: folE; GTP cyclohydrolase IB: FFU37_12500.
(4) 2,5-Diamino-6-(5'-triphosphoryl-3',4'-trihydroxy-2'-oxopentyl)-amino-4-oxopyrimidine => 7,8-Dihydroneopterin 3'-triphosphate. 7,8-Dihydroneopterin 3'-triphosphate + H2O <=> 2,5-Diamino-6-(5'-triphosphoryl-3',4'-trihydroxy-2'-oxopentyl)-amino-4-oxopyrimidine (R04639, EC 3.5.4.16). Catalysed by GTP cyclohydrolase IA: folE; GTP cyclohydrolase IB: FFU37_12500.
(5) 7,8-Dihydroneopterin 3'-triphosphate => Dihydroneopterin phosphate. Reaction R04638. No gene is listed for this step.
(6) Dihydroneopterin phosphate => 7,8-Dihydroneopterin. Reaction R04621. No gene is listed for this step.
* Alternative to steps 5-6: 7,8-Dihydroneopterin 3'-triphosphate => 7,8-Dihydroneopterin. 7,8-Dihydroneopterin 3'-triphosphate + 3 H2O <=> 7,8-Dihydroneopterin + 3 Orthophosphate (R04620, EC 3.1.3.1). Catalysed by alkaline phosphatase: FFU37_15185, FFU37_15190, FFU37_17035; alkaline phosphatase D: FFU37_05070, FFU37_16795.
(7) 7,8-Dihydroneopterin => 6-(Hydroxymethyl)-7,8-dihydropterin. 7,8-Dihydroneopterin <=> Glycolaldehyde + 6-(Hydroxymethyl)-7,8-dihydropterin (R03504, EC 4.1.2.25). Catalysed by 7,8-dihydroneopterin aldolase/epimerase/oxygenase: folB (FFU37_11640).
(8) 6-(Hydroxymethyl)-7,8-dihydropterin => 6-Hydroxymethyl-7,8-dihydropterin diphosphate. ATP + 6-(Hydroxymethyl)-7,8-dihydropterin <=> AMP + 6-Hydroxymethyl-7,8-dihydropterin diphosphate (R03503, EC 2.7.6.3). Catalysed by 2-amino-4-hydroxy-6-hydroxymethyldihydropteridine diphosphokinase: folK (FFU37_11635), folK (FFU37_11990).
(9) From the product of step 7: 6-(Hydroxymethyl)-7,8-dihydropterin => Dihydropteroate. 6-(Hydroxymethyl)-7,8-dihydropterin + 4-Aminobenzoate <=> Dihydropteroate + H2O (R03066, EC 2.5.1.15). Catalysed by dihydropteroate synthase: folP (FFU37_03590).
(10) From the product of step 8: 6-Hydroxymethyl-7,8-dihydropterin diphosphate => Dihydropteroate. 6-Hydroxymethyl-7,8-dihydropterin diphosphate + 4-Aminobenzoate <=> Diphosphate + Dihydropteroate (R03067, EC 2.5.1.15). Catalysed by dihydropteroate synthase: folP.
(11) Dihydropteroate => Dihydrofolate. ATP + Dihydropteroate + L-Glutamate <=> ADP + Orthophosphate + Dihydrofolate (R02237, EC 6.3.2.12, 6.3.2.17). Catalysed by dihydrofolate synthase / folylpolyglutamate synthase: folC (FFU37_03665).
(12) Dihydrofolate <=> Tetrahydrofolate. Tetrahydrofolate + NAD+ <=> Dihydrofolate + NADH + H+ (R00936, EC 1.5.1.3). Catalysed by dihydrofolate reductase: folA (FFU37_13315). Alternatively: Tetrahydrofolate + NADP+ <=> Dihydrofolate + NADPH + H+ (R00939, EC 1.5.1.3). Catalysed by dihydrofolate reductase: folA.

[Pyridoxal phosphate biosynthesis, erythrose-4P => pyridoxal-P (module M00124, complete in this genome)]
(1) D-Erythrose 4-phosphate <=> 4-Phospho-D-erythronate. D-Erythrose 4-phosphate + NAD+ + H2O <=> 4-Phospho-D-erythronate + NADH + H+ (R01825, EC 1.2.1.72). Catalysed by D-erythrose 4-phosphate dehydrogenase: FFU37_12035.
(2) 4-Phospho-D-erythronate <=> 2-Oxo-3-hydroxy-4-phosphobutanoate. 4-Phospho-D-erythronate + NAD+ <=> 2-Oxo-3-hydroxy-4-phosphobutanoate + NADH + H+ (R04210, EC 1.1.1.290). Catalysed by erythronate-4-phosphate dehydrogenase: FFU37_03640.
(3) 2-Oxo-3-hydroxy-4-phosphobutanoate <=> O-Phospho-4-hydroxy-L-threonine. O-Phospho-4-hydroxy-L-threonine + 2-Oxoglutarate <=> 2-Oxo-3-hydroxy-4-phosphobutanoate + L-Glutamate (R05085, EC 2.6.1.52). Catalysed by phosphoserine aminotransferase: serC (FFU37_06305).
(4) O-Phospho-4-hydroxy-L-threonine => 2-Amino-3-oxo-4-phosphonooxybutyrate. O-Phospho-4-hydroxy-L-threonine + NAD+ <=> 2-Amino-3-oxo-4-phosphonooxybutyrate + NADH + H+ (R05681, EC 1.1.1.262). Catalysed by 4-hydroxythreonine-4-phosphate dehydrogenase: pdxA (FFU37_01160).
(5) 2-Amino-3-oxo-4-phosphonooxybutyrate => 3-Amino-2-oxopropyl phosphate. 2-Amino-3-oxo-4-phosphonooxybutyrate <=> 3-Amino-2-oxopropyl phosphate + CO2 (R07406, EC 1.1.1.262). Catalysed by 4-hydroxythreonine-4-phosphate dehydrogenase: pdxA.
(6) 3-Amino-2-oxopropyl phosphate => Pyridoxine phosphate. 3-Amino-2-oxopropyl phosphate + 1-Deoxy-D-xylulose 5-phosphate <=> Pyridoxine phosphate + Orthophosphate + 2 H2O (R05838, EC 2.6.99.2). Catalysed by pyridoxine 5-phosphate synthase: pdxJ (FFU37_02845).
(7) Pyridoxine phosphate => Pyridoxal phosphate. Pyridoxine phosphate + Oxygen <=> Hydrogen peroxide + Pyridoxal phosphate (R00278, EC 1.4.3.5). Catalysed by pyridoxamine 5'-phosphate oxidase: pdxH (FFU37_02530).

[Pyrimidine ribonucleotide biosynthesis, UMP => UDP/UTP,CDP/CTP (module M00052, complete in this genome)]
(1) UMP <=> UDP. ATP + UMP <=> ADP + UDP (R00158, EC 2.7.4.22). Catalysed by uridylate kinase: pyrH (FFU37_03890).
(2) UDP <=> UTP. ATP + UDP <=> ADP + UTP (R00156, EC 2.7.4.6). Catalysed by nucleoside-diphosphate kinase: FFU37_18210.
(3) UTP => CTP. ATP + UTP + Ammonia <=> ADP + Orthophosphate + CTP (R00571, EC 6.3.4.2). Catalysed by CTP synthase: FFU37_02870. Alternatively: ATP + UTP + L-Glutamine + H2O <=> ADP + Orthophosphate + CTP + L-Glutamate (R00573, EC 6.3.4.2). Catalysed by CTP synthase: FFU37_02870.
(4) CTP <=> CDP. ATP + CDP <=> ADP + CTP (R00570, EC 2.7.4.6). Catalysed by nucleoside-diphosphate kinase: FFU37_18210.

[NAD biosynthesis, aspartate => quinolinate => NAD (module M00115, complete in this genome)]
(1) L-Aspartate => Iminoaspartate. L-Aspartate + Oxygen <=> Iminoaspartate + Hydrogen peroxide (R00481, EC 1.4.3.16). Catalysed by L-aspartate oxidase: nadB (FFU37_02795).
(2) Iminoaspartate => Quinolinate. Quinolinate + 2 H2O + Orthophosphate <=> Iminoaspartate + Glycerone phosphate (R04292, EC 2.5.1.72). Catalysed by quinolinate synthase: nadA (FFU37_04840).
(3) Quinolinate => Nicotinate D-ribonucleotide. Nicotinate D-ribonucleotide + Diphosphate + CO2 <=> Quinolinate + 5-Phospho-alpha-D-ribose 1-diphosphate (R03348, EC 2.4.2.19). Catalysed by nicotinate-nucleotide pyrophosphorylase (carboxylating): nadC (FFU37_13415).
(4) Nicotinate D-ribonucleotide => Deamino-NAD+. ATP + Nicotinate D-ribonucleotide <=> Diphosphate + Deamino-NAD+ (R03005, EC 2.7.7.18). Catalysed by nicotinate-nucleotide adenylyltransferase: nadD (FFU37_09955).
(5) Deamino-NAD+ => NAD+. ATP + Deamino-NAD+ + Ammonia <=> AMP + Diphosphate + NAD+ (R00189, EC 6.3.1.5). Catalysed by NAD+ synthase: nadE (FFU37_14995).

[Coenzyme A biosynthesis, pantothenate => CoA (module M00120, complete in this genome)]
(1) Pantothenate => D-4'-Phosphopantothenate. ATP + Pantothenate <=> ADP + D-4'-Phosphopantothenate (R03018, EC 2.7.1.33). Catalysed by type III pantothenate kinase: FFU37_16080.
(2) D-4'-Phosphopantothenate => (R)-4'-Phosphopantothenoyl-L-cysteine. CTP + D-4'-Phosphopantothenate + L-Cysteine <=> CMP + Diphosphate + (R)-4'-Phosphopantothenoyl-L-cysteine (R04231, EC 6.3.2.5). Catalysed by phosphopantothenoylcysteine decarboxylase / phosphopantothenate---cysteine ligase: coaBC (FFU37_13215).
(3) (R)-4'-Phosphopantothenoyl-L-cysteine => Pantetheine 4'-phosphate. (R)-4'-Phosphopantothenoyl-L-cysteine <=> Pantetheine 4'-phosphate + CO2 (R03269, EC 4.1.1.36). Catalysed by phosphopantothenoylcysteine decarboxylase / phosphopantothenate---cysteine ligase: coaBC.
(4) Pantetheine 4'-phosphate => Dephospho-CoA. ATP + Pantetheine 4'-phosphate <=> Diphosphate + Dephospho-CoA (R03035, EC 2.7.7.3). Catalysed by pantetheine-phosphate adenylyltransferase: coaD (FFU37_02625).
(5) Dephospho-CoA => CoA. ATP + Dephospho-CoA <=> ADP + CoA (R00130, EC 2.7.1.24). Catalysed by dephospho-CoA kinase: coaE (FFU37_13435).

[Biotin biosynthesis, pimeloyl-ACP/CoA => biotin (module M00123, complete in this genome)]
(1) Pimeloyl-[acyl-carrier protein] => 8-Amino-7-oxononanoate. Pimeloyl-[acyl-carrier protein] + L-Alanine <=> 8-Amino-7-oxononanoate + Acyl-carrier protein + CO2 (R10124, EC 2.3.1.47). Catalysed by 8-amino-7-oxononanoate synthase: FFU37_07030.
(2) New starting compound: Pimeloyl-CoA => 8-Amino-7-oxononanoate. Pimeloyl-CoA + L-Alanine <=> 8-Amino-7-oxononanoate + CoA + CO2 (R03210, EC 2.3.1.47). Catalysed by 8-amino-7-oxononanoate synthase: FFU37_07030.
(3) 8-Amino-7-oxononanoate => 7,8-Diaminononanoate. S-Adenosyl-L-methionine + 8-Amino-7-oxononanoate <=> S-Adenosyl-4-methylthio-2-oxobutanoate + 7,8-Diaminononanoate (R03231, EC 2.6.1.62). Catalysed by adenosylmethionine---8-amino-7-oxononanoate aminotransferase: bioA (FFU37_07040).
(4) 7,8-Diaminononanoate => Dethiobiotin. ATP + 7,8-Diaminononanoate + CO2 <=> ADP + Orthophosphate + Dethiobiotin (R03182, EC 6.3.3.3). Catalysed by dethiobiotin synthetase: bioD (FFU37_07020).
(5) Dethiobiotin => Biotin. Dethiobiotin + Sulfur donor + 2 S-Adenosyl-L-methionine + 2 e- + 2 H+ <=> Biotin + 2 L-Methionine + 2 5'-Deoxyadenosine (R01078, EC 2.8.1.6). Catalysed by biotin synthase: bioB (FFU37_07035).

[Molybdenum cofactor biosynthesis, GTP => molybdenum cofactor (module M00880, complete in this genome)]
(1) GTP => (8S)-3',8-Cyclo-7,8-dihydroguanosine 5'-triphosphate. GTP + S-Adenosyl-L-methionine + Reduced acceptor <=> (8S)-3',8-Cyclo-7,8-dihydroguanosine 5'-triphosphate + 5'-Deoxyadenosine + L-Methionine + Acceptor (R09394, EC 4.1.99.22). Catalysed by GTP 3',8-cyclase: moaA (FFU37_08095), moaA (FFU37_19830).
(2) (8S)-3',8-Cyclo-7,8-dihydroguanosine 5'-triphosphate => Precursor Z. (8S)-3',8-Cyclo-7,8-dihydroguanosine 5'-triphosphate + H2O <=> Precursor Z + Diphosphate (R11372, EC 4.6.1.17). Catalysed by cyclic pyranopterin monophosphate synthase: moaC (FFU37_08080).
(3) Precursor Z => Molybdopterin. Precursor Z + 2 Thiocarboxy-[sulfur-carrier protein] <=> Molybdopterin + 2 Sulfur-carrier protein (R09395, EC 2.8.1.12). Catalysed by molybdopterin synthase catalytic subunit: moaE (FFU37_08070).
(4) Molybdopterin => Adenylated molybdopterin. ATP + Molybdopterin <=> Diphosphate + Adenylated molybdopterin (R09726, EC 2.7.7.75). Catalysed by molybdopterin adenylyltransferase: moaB (FFU37_08085).
(5) Adenylated molybdopterin => Molybdoenzyme molybdenum cofactor. Adenylated molybdopterin + Molybdate <=> Molybdoenzyme molybdenum cofactor + AMP + H2O (R09735, EC 2.10.1.1). Catalysed by molybdopterin molybdotransferase: FFU37_08145.
